1249655.3 (emmamglass/Bacterial_Pathogens_GENRE_Database): Glutathione metabolism
Organism: Ehrlichia chaffeensis str. Saint Vincent
5 reactions and 5 genes.
The model file names no subsystems; reactions are grouped by the subsystem or pathway that their identifiers have in BiGG, VMH, KEGG or MetaCyc, so a group may be only a fragment of its pathway.
Gene identifiers with a prefix, such as ech:ECH_0369, appear to be sequence matches in KEGG and can belong to other species.

1. Cytosol Aminopeptidase (rxn31689_c), EC 3.4.11.1, 3.4.11.2, 3.4.11.23
   R-S-Cysteinylglycine + H2O <-> R-S-Alanine + Glycine  (cytosol)
   Genes: ech:ECH_0369 or tid:Thein_1728

2. L-cysteinylglycine dipeptidase (rxn32991_c), EC 3.4.11.1, 3.4.11.2, 3.4.11.23
   Cys-Gly + H2O <-> Glycine + L-Cysteine  (cytosol)
   Genes: ech:ECH_0369 or tid:Thein_1728

3. Glutathione Synthase (rxn27892_c), EC 6.3.2.3
   gamma-Glutamylcysteine + ATP + Glycine -> GSH + ADP + Phosphate + H+  (cytosol)
   Genes: ech:ECH_0336

4. Gamma-Glutamylcysteine Synthetase (rxn27893_c), EC 6.3.2.2
   ATP + L-Glutamate + L-Cysteine -> ADP + Phosphate + H+ + gamma-Glutamylcysteine  (cytosol)
   Genes: ech:ECH_0125

5. Isocitrate Dehydrogenase (Nadp+) (rxn33806_c), EC 1.1.1.42
   NADP + Isocitrate -> NADPH + CO2 + 2-Oxoglutarate  (cytosol)
   Genes: ech:ECH_1114

Genes: ech:ECH_0369, tid:Thein_1728, ech:ECH_0336, ech:ECH_1114, ech:ECH_0125